Pathway: Tyrosine metabolism - Halomicrobium mukohataei JP60
KEGG pathway halz00350
Organism: Halomicrobium mukohataei JP60 (Prokaryotes > Archaea > Methanobacteriota > Halomicrobium)
Genes are placed on KEGG's reference pathway by orthology. The organism may not use every step.
Class: Metabolism > Amino acid metabolism

[Reactions]
  L-Tyrosine <=> 3-(4-Hydroxyphenyl)pyruvate. L-Tyrosine + 2-Oxoglutarate <=> 3-(4-Hydroxyphenyl)pyruvate + L-Glutamate (R00734, EC 2.6.1.1, 2.6.1.9). Catalysed by aspartate aminotransferase: E5139_01390, E5139_12670; histidinol-phosphate aminotransferase: E5139_15005.
  L-Tyrosine => Tyramine. L-Tyrosine <=> Tyramine + CO2 (R00736, EC 4.1.1.25). Catalysed by tyrosine decarboxylase / aspartate 1-decarboxylase: mfnA (E5139_02250).
  Succinate semialdehyde => Succinate. Succinate semialdehyde + NAD+ + H2O <=> Succinate + NADH + H+ (R00713, EC 1.2.1.16). Catalysed by succinate-semialdehyde dehydrogenase / glutarate-semialdehyde dehydrogenase: E5139_09800.
  Succinate semialdehyde => Succinate. Succinate semialdehyde + NADP+ + H2O <=> Succinate + NADPH + H+ (R00714, EC 1.2.1.16, 1.2.1.79). Catalysed by succinate-semialdehyde dehydrogenase / glutarate-semialdehyde dehydrogenase: E5139_09800.
